Pyrimidine metabolism in Chlamydia trachomatis L1/115
Subsystem of Path2Models BMID000000142398, a genome-scale metabolic model of Chlamydia trachomatis L1/115. It holds 45 reactions and 36 genes.
The model assigns no subsystems; reactions are grouped by the KEGG pathway of their KEGG reaction, so a group may be only a fragment of its pathway. Arrows are two-way because the pipeline did not curate directions.

- UDP + ADP <-> ATP + UMP(2-) in the intracellular. ATP:UMP phosphotransferase (EC 2.7.4.14, 2.7.4.22, 2.7.4.25, 2.7.4.4), encoded by L1115_00716 or L1115_00472 or MetaCyc_GJU4_479_MONOMER or MetaCyc_GJU4_717_MONOMER.
- H2O + UMP(2-) <-> uridine + phosphate in the intracellular. Uridine 5'-monophosphate phosphohydrolase (EC 3.1.3.1, 3.1.3.2, 3.1.3.25, 3.1.3.31, 3.1.3.5, 3.1.4.16), encoded by L1115_00221.
- H(+) + uridine + GTP <-> H(+) + GDP(2-) + UMP(2-) in the intracellular. GTP:uridine 5'-phosphotransferase (EC 2.7.1.48), no gene assigned.
- H(+) + cytidine + GTP <-> H(+) + GDP(2-) + CMP in the intracellular. GTP:cytidine 5'-phosphotransferase (EC 2.7.1.-, 2.7.1.48), no gene assigned.
- H(+) + diphosphate(3-) + UMP(2-) <-> UTP (3-) + H2O in the intracellular. Uridine triphosphate pyrophosphohydrolase (EC 3.1.3.31, 3.1.4.1, 3.6.1.19, 3.6.1.23, 3.6.1.8, 3.6.1.9), encoded by L1115_00636.
- diphosphate(3-) + A 3'-phosphopolynucleotide <-> UTP (3-) + A 3'-phosphopolynucleotide in the intracellular. UTP:RNA uridylyltransferase (EC 2.7.7.48, 2.7.7.52, 2.7.7.6), encoded by L1115_00320 or L1115_00321 or L1115_00534.
- UDP + A 3'-phosphopolynucleotide <-> A 3'-phosphopolynucleotide + phosphate in the intracellular. polyribonucleotide:phosphate uridylyltransferase (EC 2.7.7.8), encoded by L1115_00896.
- A 3'-phosphopolynucleotide + CTP(3-) <-> diphosphate(3-) + A 3'-phosphopolynucleotide in the intracellular. CTP:RNA cytidylyltransferase (DNA-directed) (EC 2.7.7.48, 2.7.7.6), encoded by L1115_00320 or L1115_00321 or L1115_00534.
- CDP + A 3'-phosphopolynucleotide <-> A 3'-phosphopolynucleotide + phosphate in the intracellular. polyribonucleotide:phosphate cytidylyltransferase (EC 2.7.7.8), encoded by L1115_00896.
- diphosphate(3-) + DNA <-> dCTP(3-) + DNA in the intracellular. Deoxycytidine triphosphate:DNA deoxynucleotidyltransferase (DNA-directed) (EC 2.7.7.7), encoded by L1115_00049 or L1115_00078 or L1115_00188 or L1115_00267 or L1115_00345 or L1115_00518 or L1115_00563 or L1115_00573.
- H(+) + ATP + dCDP <-> dCTP(3-) + ADP in the intracellular. ATP:dCDP phosphotransferase (EC 2.7.4.6), encoded by L1115_00526 or MetaCyc_GJU4_531_MONOMER.
- H(+) + H2O + dCTP(3-) <-> NH4(+) + dUTP(3-) in the intracellular. dCTP aminohydrolase (EC 3.5.4.13, 3.5.4.14), encoded by L1115_00041 or MetaCyc_GJU4_41_MONOMER.
- H2O + dUTP(3-) <-> H(+) + diphosphate(3-) + dUMP in the intracellular. dUTP nucleotidohydrolase (EC 3.6.1.19, 3.6.1.23), encoded by L1115_00298 or L1115_00636 or MetaCyc_GJU4_306_MONOMER.
- dUDP + ADP <-> dUMP + ATP in the intracellular. ATP:dUMP phosphotransferase (EC 2.7.4.14, 2.7.4.22, 2.7.4.25, 2.7.4.4, 2.7.4.9, 2.7.4.-), encoded by L1115_00189.
- (6R)-5,10-methylenetetrahydrofolate + dUMP <-> dTMP + dihydrofolate(2-) in the intracellular. 5,10-Methylenetetrahydrofolate:dUMP C-methyltransferase (EC 2.1.1.45), encoded by MetaCyc_GJU4_645_MONOMER.
- dTDP + ADP <-> dTMP + ATP in the intracellular. ATP:dTMP phosphotransferase (EC 2.7.4.12, 2.7.4.9), encoded by L1115_00189 or MetaCyc_GJU4_197_MONOMER.
- H2O + dTMP <-> thymidine + phosphate in the intracellular. Thymidylate 5'-phosphohydrolase (EC 3.1.3.35, 3.1.3.5), encoded by L1115_00221.
- H(+) + dTMP + ADP <-> ATP + thymidine in the intracellular. ATP:thymidine 5'-phosphotransferase (EC 2.7.1.21), no gene assigned.
- thymidine + phosphate <-> thymine + 2-deoxy-alpha-D-ribose 1-phosphate(2-) in the intracellular. thymidine:phosphate deoxy-alpha-D-ribosyltransferase (EC 2.4.2.2, 2.4.2.4), no gene assigned.
- diphosphate(3-) + DNA <-> dTTP(3-) + DNA in the intracellular. deoxythymidine triphosphate:DNA deoxynucleotidyltransferase (DNA-directed) (EC 2.7.7.7), encoded by L1115_00049 or L1115_00078 or L1115_00188 or L1115_00267 or L1115_00345 or L1115_00518 or L1115_00563 or L1115_00573.
- H(+) + dTDP + ATP <-> dTTP(3-) + ADP in the intracellular. ATP:dTDP phosphotransferase (EC 2.7.4.6), encoded by L1115_00526 or MetaCyc_GJU4_531_MONOMER.
- uracil + 5-phosphoribosyl diphosphate <-> diphosphate(3-) + UMP(2-) in the intracellular. UMP:diphosphate phospho-alpha-D-ribosyltransferase (EC 2.4.2.9), no gene assigned.
- H(+) + ADP + UMP(2-) <-> uridine + ATP in the intracellular. ATP:uridine 5'-phosphotransferase (EC 2.7.1.48), no gene assigned.
- uridine + phosphate <-> uracil + alpha-D-ribose 1-phosphate(2-) in the intracellular. Uridine:phosphate alpha-D-ribosyltransferase (EC 2.4.2.2, 2.4.2.3), no gene assigned.
- H(+) + H2O + cytosine <-> NH4(+) + uracil in the intracellular. Cytosine aminohydrolase (EC 3.5.4.1), encoded by MetaCyc_GJU4_899_MONOMER.
- H(+) + H2O + CTP(3-) <-> UTP (3-) + NH4(+) in the intracellular. CTP aminohydrolase (EC 3.5.4.13), encoded by L1115_00041.
- 2 H(+) + CTP(3-) + ADP + phosphate <-> UTP (3-) + NH4(+) + ATP in the intracellular. UTP:ammonia ligase (ADP-forming) (EC 6.3.4.2), encoded by L1115_00184.
- H(+) + H2O + cytidine <-> NH4(+) + uridine in the intracellular. Cytidine aminohydrolase (EC 3.5.4.5), no gene assigned.
- H(+) + UDP + ATP <-> UTP (3-) + ADP in the intracellular. ATP:UDP phosphotransferase (EC 2.7.4.6), encoded by L1115_00526 or MetaCyc_GJU4_531_MONOMER.
- 2 H(+) + CTP(3-) + ADP + L-glutamate + phosphate <-> UTP (3-) + H2O + ATP + L-glutamine zwitterion in the intracellular. UTP:L-glutamine amido-ligase (ADP-forming) (EC 6.3.4.2), encoded by L1115_00184 or MetaCyc_GJU4_192_MONOMER.
- H(+) + H(+) + UDP + phosphate <-> UTP (3-) + H2O in the intracellular. UTP phosphohydrolase (EC 3.1.3.31, 3.1.3.8, 3.6.1.15, 3.6.1.28, 3.6.1.3, 3.6.1.39, 3.6.1.5, 3.6.1.6, 3.6.1.9, 3.6.3.44, 3.6.4.1, 3.6.4.12, 3.6.4.13, 3.6.4.2, 3.6.4.8, 3.6.4.9), no gene assigned.
- UDP + H2O <-> H(+) + UMP(2-) + phosphate in the intracellular. UDP phosphohydrolase (EC 3.1.3.31, 3.6.1.15, 3.6.1.22, 3.6.1.42, 3.6.1.5, 3.6.1.6, 3.6.1.9, 3.6.4.9), no gene assigned.
- H(+) + ATP + dUDP <-> dUTP(3-) + ADP in the intracellular. ATP:dUDP phosphotransferase (EC 2.7.4.6), encoded by L1115_00526 or MetaCyc_GJU4_531_MONOMER.
- H2O + CMP <-> cytidine + phosphate in the intracellular. Cytidine-5'-monophosphate phosphohydrolase (EC 3.1.3.1, 3.1.3.2, 3.1.3.5), encoded by L1115_00221.
- H(+) + CMP + ADP <-> ATP + cytidine in the intracellular. ATP:cytidine 5'-phosphotransferase (EC 2.7.1.-, 2.7.1.48, 2.7.1.76), no gene assigned.
- thioredoxin + UDP <-> thioredoxin disulfide + H2O + dUDP in the intracellular. 2'-Deoxyuridine 5'-diphosphate:oxidized-thioredoxin 2'-oxidoreductase (EC 1.17.4.1), encoded by L1115_00880 or L1115_00881 or MetaCyc_GJU4_880_MONOMER or MetaCyc_GJU4_881_MONOMER.
- H(+) + thioredoxin disulfide + NADPH <-> thioredoxin + NADP(+) in the intracellular. NADPH:oxidized-thioredoxin oxidoreductase (EC 1.6.4.5, 1.8.1.9), encoded by L1115_00100 or MetaCyc_GJU4_103_MONOMER.
- thioredoxin + CDP <-> thioredoxin disulfide + H2O + dCDP in the intracellular. 2'-Deoxycytidine diphosphate:oxidized-thioredoxin 2'-oxidoreductase (EC 1.17.4.1), encoded by L1115_00880 or L1115_00881 or MetaCyc_GJU4_880_MONOMER or MetaCyc_GJU4_881_MONOMER.
- dCDP + ADP <-> dCMP(2-) + ATP in the intracellular. ATP:dCMP phosphotransferase (EC 2.7.4.14, 2.7.4.25, 2.7.4.-), encoded by L1115_00472 or MetaCyc_GJU4_479_MONOMER.
- H2O + dCMP(2-) <-> 2'-deoxycytidine + phosphate in the intracellular. 2'-Deoxycytidine 5'-monophosphate phosphohydrolase (EC 3.1.3.-, 3.1.3.5), encoded by L1115_00221.
- H2O + dCDP <-> H(+) + dCMP(2-) + phosphate in the intracellular. dCDP nucleotidohydrolase (EC 3.6.1.12, 3.6.1.15, 3.6.1.19, 3.6.1.6, 3.6.1.9), encoded by L1115_00472.
- H(+) + CDP + ATP <-> CTP(3-) + ADP in the intracellular. ATP:CDP phosphotransferase (EC 2.7.4.3, 2.7.4.6), encoded by L1115_00526 or MetaCyc_GJU4_531_MONOMER.
- H2O + CTP(3-) <-> H(+) + CDP + phosphate in the intracellular. CTP phosphohydrolase (EC 3.1.3.2, 3.1.3.8, 3.1.4.16, 3.1.4.37, 3.6.1.15, 3.6.1.28, 3.6.1.3, 3.6.1.5, 3.6.1.6, 3.6.1.9, 3.6.3.44, 3.6.4.1, 3.6.4.12, 3.6.4.13, 3.6.4.2, 3.6.4.8, 3.6.4.9), no gene assigned.
- CDP + ADP <-> ATP + CMP in the intracellular. ATP:CMP phosphotransferase (EC 2.7.4.14, 2.7.4.25, 2.7.4.3), encoded by L1115_00472 or MetaCyc_GJU4_479_MONOMER.
- H2O + CDP <-> H(+) + CMP + phosphate in the intracellular. CDP phosphohydrolase (EC 3.1.3.2, 3.1.3.31, 3.1.4.16, 3.1.4.37, 3.6.1.15, 3.6.1.5, 3.6.1.6, 3.6.1.9, 3.6.4.9), no gene assigned.